# Fatty acid metabolism - Streptomyces griseochromogenes
KEGG pathway sgs01212
Organism: Streptomyces griseochromogenes (Prokaryotes > Bacteria > Actinomycetota > Streptomyces)
The steps and any description are KEGG's general ones. This genome's genes are matched to them by orthology.
Class: Pathway map

Fatty acid biosynthesis, elongation (module M00083, complete in this genome):
1. Acetyl-[acyl-carrier protein] + Malonyl-[acyl-carrier protein] => Acetoacetyl-[acp]. Acetyl-[acyl-carrier protein] + Malonyl-[acyl-carrier protein] <=> Acetoacetyl-[acp] + CO2 + Acyl-carrier protein (R04355, EC 2.3.1.179). Catalysed by 3-oxoacyl-[acyl-carrier-protein] synthase II: AVL59_00730, AVL59_00735, AVL59_13100, AVL59_24315, AVL59_31380, AVL59_31385, AVL59_39070.
2. Acetoacetyl-[acp] => (3R)-3-Hydroxybutanoyl-[acyl-carrier protein]. (3R)-3-Hydroxybutanoyl-[acyl-carrier protein] + NADP+ <=> Acetoacetyl-[acp] + NADPH + H+ (R04533, EC 1.1.1.100). Catalysed by 3-oxoacyl-[acyl-carrier protein] reductase: AVL59_00140, AVL59_00190, AVL59_00705, AVL59_09845, AVL59_13150, AVL59_18270, AVL59_20140, AVL59_24295, AVL59_24430, AVL59_30385, AVL59_32030, AVL59_33105, AVL59_35845, AVL59_35965, AVL59_37075, AVL59_46090, AVL59_46460.
3. (3R)-3-Hydroxybutanoyl-[acyl-carrier protein] => But-2-enoyl-[acyl-carrier protein]. (3R)-3-Hydroxybutanoyl-[acyl-carrier protein] <=> But-2-enoyl-[acyl-carrier protein] + H2O (R04428, EC 4.2.1.59). Catalysed by 3-hydroxyacyl-[acyl-carrier-protein] dehydratase: AVL59_24305.
4. But-2-enoyl-[acyl-carrier protein] => Butyryl-[acp]. Butyryl-[acp] + NAD+ <=> But-2-enoyl-[acyl-carrier protein] + NADH + H+ (R04429, EC 1.3.1.9). Catalysed by enoyl-[acyl-carrier protein] reductase / trans-2-enoyl-CoA reductase (NAD+): AVL59_25095. Alternatively: Butyryl-[acp] + NADP+ <=> But-2-enoyl-[acyl-carrier protein] + NADPH + H+ (R04430, EC 1.3.1.104). Catalysed by enoyl-[acyl-carrier protein] reductase III: AVL59_46205.
5. Butyryl-[acp] + Malonyl-[acyl-carrier protein] => 3-Oxohexanoyl-[acp]. Butyryl-[acp] + Malonyl-[acyl-carrier protein] <=> 3-Oxohexanoyl-[acp] + CO2 + Acyl-carrier protein (R04952, EC 2.3.1.179). Catalysed by 3-oxoacyl-[acyl-carrier-protein] synthase II: AVL59_00730, AVL59_00735, AVL59_13100, AVL59_24315, AVL59_31380, AVL59_31385, AVL59_39070.
6. 3-Oxohexanoyl-[acp] => (3R)-3-Hydroxyhexanoyl-[acyl-carrier protein]. (3R)-3-Hydroxyhexanoyl-[acyl-carrier protein] + NADP+ <=> 3-Oxohexanoyl-[acp] + NADPH + H+ (R04953, EC 1.1.1.100). Catalysed by 3-oxoacyl-[acyl-carrier protein] reductase: AVL59_00140, AVL59_00190, AVL59_00705, AVL59_09845, AVL59_13150, AVL59_18270, AVL59_20140, AVL59_24295, AVL59_24430, AVL59_30385, AVL59_32030, AVL59_33105, AVL59_35845, AVL59_35965, AVL59_37075, AVL59_46090, AVL59_46460.
7. (3R)-3-Hydroxyhexanoyl-[acyl-carrier protein] => trans-Hex-2-enoyl-[acp]. (3R)-3-Hydroxyhexanoyl-[acyl-carrier protein] <=> trans-Hex-2-enoyl-[acp] + H2O (R04954, EC 4.2.1.59). Catalysed by 3-hydroxyacyl-[acyl-carrier-protein] dehydratase: AVL59_24305.
8. trans-Hex-2-enoyl-[acp] => Hexanoyl-[acp]. Hexanoyl-[acp] + NAD+ <=> trans-Hex-2-enoyl-[acp] + NADH + H+ (R04955, EC 1.3.1.9). Catalysed by enoyl-[acyl-carrier protein] reductase / trans-2-enoyl-CoA reductase (NAD+): AVL59_25095. Alternatively: Hexanoyl-[acp] + NADP+ <=> trans-Hex-2-enoyl-[acp] + NADPH + H+ (R04956, EC 1.3.1.104). Catalysed by enoyl-[acyl-carrier protein] reductase III: AVL59_46205.
9. Hexanoyl-[acp] + Malonyl-[acyl-carrier protein] => 3-Oxooctanoyl-[acp]. Hexanoyl-[acp] + Malonyl-[acyl-carrier protein] <=> 3-Oxooctanoyl-[acp] + CO2 + Acyl-carrier protein (R04957, EC 2.3.1.179). Catalysed by 3-oxoacyl-[acyl-carrier-protein] synthase II: AVL59_00730, AVL59_00735, AVL59_13100, AVL59_24315, AVL59_31380, AVL59_31385, AVL59_39070.
10. 3-Oxooctanoyl-[acp] => (3R)-3-Hydroxyoctanoyl-[acyl-carrier protein]. (3R)-3-Hydroxyoctanoyl-[acyl-carrier protein] + NADP+ <=> 3-Oxooctanoyl-[acp] + NADPH + H+ (R04536, EC 1.1.1.100). Catalysed by 3-oxoacyl-[acyl-carrier protein] reductase: AVL59_00140, AVL59_00190, AVL59_00705, AVL59_09845, AVL59_13150, AVL59_18270, AVL59_20140, AVL59_24295, AVL59_24430, AVL59_30385, AVL59_32030, AVL59_33105, AVL59_35845, AVL59_35965, AVL59_37075, AVL59_46090, AVL59_46460.
11. (3R)-3-Hydroxyoctanoyl-[acyl-carrier protein] => trans-Oct-2-enoyl-[acp]. (3R)-3-Hydroxyoctanoyl-[acyl-carrier protein] <=> trans-Oct-2-enoyl-[acp] + H2O (R04537, EC 4.2.1.59). Catalysed by 3-hydroxyacyl-[acyl-carrier-protein] dehydratase: AVL59_24305.
12. trans-Oct-2-enoyl-[acp] => Octanoyl-[acp]. Octanoyl-[acp] + NAD+ <=> trans-Oct-2-enoyl-[acp] + NADH + H+ (R04958, EC 1.3.1.9). Catalysed by enoyl-[acyl-carrier protein] reductase / trans-2-enoyl-CoA reductase (NAD+): AVL59_25095. Alternatively: Octanoyl-[acp] + NADP+ <=> trans-Oct-2-enoyl-[acp] + NADPH + H+ (R04959, EC 1.3.1.104). Catalysed by enoyl-[acyl-carrier protein] reductase III: AVL59_46205.
13. Octanoyl-[acp] + Malonyl-[acyl-carrier protein] => 3-Oxodecanoyl-[acp]. Octanoyl-[acp] + Malonyl-[acyl-carrier protein] <=> 3-Oxodecanoyl-[acp] + CO2 + Acyl-carrier protein (R04960, EC 2.3.1.179). Catalysed by 3-oxoacyl-[acyl-carrier-protein] synthase II: AVL59_00730, AVL59_00735, AVL59_13100, AVL59_24315, AVL59_31380, AVL59_31385, AVL59_39070.
14. 3-Oxodecanoyl-[acp] => (3R)-3-Hydroxydecanoyl-[acyl-carrier protein]. (3R)-3-Hydroxydecanoyl-[acyl-carrier protein] + NADP+ <=> 3-Oxodecanoyl-[acp] + NADPH (R04534, EC 1.1.1.100). Catalysed by 3-oxoacyl-[acyl-carrier protein] reductase: AVL59_00140, AVL59_00190, AVL59_00705, AVL59_09845, AVL59_13150, AVL59_18270, AVL59_20140, AVL59_24295, AVL59_24430, AVL59_30385, AVL59_32030, AVL59_33105, AVL59_35845, AVL59_35965, AVL59_37075, AVL59_46090, AVL59_46460.
15. (3R)-3-Hydroxydecanoyl-[acyl-carrier protein] => trans-Dec-2-enoyl-[acp]. (3R)-3-Hydroxydecanoyl-[acyl-carrier protein] <=> trans-Dec-2-enoyl-[acp] + H2O (R04535, EC 4.2.1.59). Catalysed by 3-hydroxyacyl-[acyl-carrier-protein] dehydratase: AVL59_24305.
16. trans-Dec-2-enoyl-[acp] => Decanoyl-[acp]. Decanoyl-[acp] + NAD+ <=> trans-Dec-2-enoyl-[acp] + NADH + H+ (R04961, EC 1.3.1.9). Catalysed by enoyl-[acyl-carrier protein] reductase / trans-2-enoyl-CoA reductase (NAD+): AVL59_25095. Alternatively: Decanoyl-[acp] + NADP+ <=> trans-Dec-2-enoyl-[acp] + NADPH + H+ (R04962, EC 1.3.1.104). Catalysed by enoyl-[acyl-carrier protein] reductase III: AVL59_46205.
17. Decanoyl-[acp] + Malonyl-[acyl-carrier protein] => 3-Oxododecanoyl-[acp]. Decanoyl-[acp] + Malonyl-[acyl-carrier protein] <=> 3-Oxododecanoyl-[acp] + CO2 + Acyl-carrier protein (R04963, EC 2.3.1.179). Catalysed by 3-oxoacyl-[acyl-carrier-protein] synthase II: AVL59_00730, AVL59_00735, AVL59_13100, AVL59_24315, AVL59_31380, AVL59_31385, AVL59_39070.
18. 3-Oxododecanoyl-[acp] => (3R)-3-Hydroxydodecanoyl-[acyl-carrier protein]. (3R)-3-Hydroxydodecanoyl-[acyl-carrier protein] + NADP+ <=> 3-Oxododecanoyl-[acp] + NADPH + H+ (R04964, EC 1.1.1.100). Catalysed by 3-oxoacyl-[acyl-carrier protein] reductase: AVL59_00140, AVL59_00190, AVL59_00705, AVL59_09845, AVL59_13150, AVL59_18270, AVL59_20140, AVL59_24295, AVL59_24430, AVL59_30385, AVL59_32030, AVL59_33105, AVL59_35845, AVL59_35965, AVL59_37075, AVL59_46090, AVL59_46460.
19. (3R)-3-Hydroxydodecanoyl-[acyl-carrier protein] => trans-Dodec-2-enoyl-[acp]. (3R)-3-Hydroxydodecanoyl-[acyl-carrier protein] <=> trans-Dodec-2-enoyl-[acp] + H2O (R04965, EC 4.2.1.59). Catalysed by 3-hydroxyacyl-[acyl-carrier-protein] dehydratase: AVL59_24305.
20. trans-Dodec-2-enoyl-[acp] => Dodecanoyl-[acyl-carrier protein]. Dodecanoyl-[acyl-carrier protein] + NAD+ <=> trans-Dodec-2-enoyl-[acp] + NADH + H+ (R04724, EC 1.3.1.9). Catalysed by enoyl-[acyl-carrier protein] reductase / trans-2-enoyl-CoA reductase (NAD+): AVL59_25095. Alternatively: Dodecanoyl-[acyl-carrier protein] + NADP+ <=> trans-Dodec-2-enoyl-[acp] + NADPH + H+ (R04725, EC 1.3.1.104). Catalysed by enoyl-[acyl-carrier protein] reductase III: AVL59_46205.
21. Dodecanoyl-[acyl-carrier protein] + Malonyl-[acyl-carrier protein] => 3-Oxotetradecanoyl-[acp]. Dodecanoyl-[acyl-carrier protein] + Malonyl-[acyl-carrier protein] <=> 3-Oxotetradecanoyl-[acp] + CO2 + Acyl-carrier protein (R04726, EC 2.3.1.179). Catalysed by 3-oxoacyl-[acyl-carrier-protein] synthase II: AVL59_00730, AVL59_00735, AVL59_13100, AVL59_24315, AVL59_31380, AVL59_31385, AVL59_39070.
22. 3-Oxotetradecanoyl-[acp] => (3R)-3-Hydroxytetradecanoyl-[acyl-carrier protein]. (3R)-3-Hydroxytetradecanoyl-[acyl-carrier protein] + NADP+ <=> 3-Oxotetradecanoyl-[acp] + NADPH + H+ (R04566, EC 1.1.1.100). Catalysed by 3-oxoacyl-[acyl-carrier protein] reductase: AVL59_00140, AVL59_00190, AVL59_00705, AVL59_09845, AVL59_13150, AVL59_18270, AVL59_20140, AVL59_24295, AVL59_24430, AVL59_30385, AVL59_32030, AVL59_33105, AVL59_35845, AVL59_35965, AVL59_37075, AVL59_46090, AVL59_46460.
23. (3R)-3-Hydroxytetradecanoyl-[acyl-carrier protein] => trans-Tetradec-2-enoyl-[acp]. (3R)-3-Hydroxytetradecanoyl-[acyl-carrier protein] <=> trans-Tetradec-2-enoyl-[acp] + H2O (R04568, EC 4.2.1.59). Catalysed by 3-hydroxyacyl-[acyl-carrier-protein] dehydratase: AVL59_24305.
24. trans-Tetradec-2-enoyl-[acp] => Tetradecanoyl-[acp]. Tetradecanoyl-[acp] + NAD+ <=> trans-Tetradec-2-enoyl-[acp] + NADH + H+ (R04966, EC 1.3.1.9). Catalysed by enoyl-[acyl-carrier protein] reductase / trans-2-enoyl-CoA reductase (NAD+): AVL59_25095. Alternatively: Tetradecanoyl-[acp] + NADP+ <=> trans-Tetradec-2-enoyl-[acp] + NADPH + H+ (R04967, EC 1.3.1.104). Catalysed by enoyl-[acyl-carrier protein] reductase III: AVL59_46205.
25. Tetradecanoyl-[acp] + Malonyl-[acyl-carrier protein] => 3-Oxohexadecanoyl-[acp]. Tetradecanoyl-[acp] + Malonyl-[acyl-carrier protein] <=> 3-Oxohexadecanoyl-[acp] + CO2 + Acyl-carrier protein (R04968, EC 2.3.1.179). Catalysed by 3-oxoacyl-[acyl-carrier-protein] synthase II: AVL59_00730, AVL59_00735, AVL59_13100, AVL59_24315, AVL59_31380, AVL59_31385, AVL59_39070.
26. 3-Oxohexadecanoyl-[acp] => (3R)-3-Hydroxypalmitoyl-[acyl-carrier protein]. (3R)-3-Hydroxypalmitoyl-[acyl-carrier protein] + NADP+ <=> 3-Oxohexadecanoyl-[acp] + NADPH + H+ (R04543, EC 1.1.1.100). Catalysed by 3-oxoacyl-[acyl-carrier protein] reductase: AVL59_00140, AVL59_00190, AVL59_00705, AVL59_09845, AVL59_13150, AVL59_18270, AVL59_20140, AVL59_24295, AVL59_24430, AVL59_30385, AVL59_32030, AVL59_33105, AVL59_35845, AVL59_35965, AVL59_37075, AVL59_46090, AVL59_46460.
27. (3R)-3-Hydroxypalmitoyl-[acyl-carrier protein] => trans-Hexadec-2-enoyl-[acp]. (3R)-3-Hydroxypalmitoyl-[acyl-carrier protein] <=> trans-Hexadec-2-enoyl-[acp] + H2O (R04544, EC 4.2.1.59). Catalysed by 3-hydroxyacyl-[acyl-carrier-protein] dehydratase: AVL59_24305.
28. trans-Hexadec-2-enoyl-[acp] => Hexadecanoyl-[acp]. Hexadecanoyl-[acp] + NAD+ <=> trans-Hexadec-2-enoyl-[acp] + NADH + H+ (R04969, EC 1.3.1.9). Catalysed by enoyl-[acyl-carrier protein] reductase / trans-2-enoyl-CoA reductase (NAD+): AVL59_25095. Alternatively: Hexadecanoyl-[acp] + NADP+ <=> trans-Hexadec-2-enoyl-[acp] + NADPH + H+ (R04970, EC 1.3.1.104). Catalysed by enoyl-[acyl-carrier protein] reductase III: AVL59_46205.

beta-Oxidation (module M00087, complete in this genome):
1. Palmitoyl-CoA => trans-Hexadec-2-enoyl-CoA. Palmitoyl-CoA + FAD <=> trans-Hexadec-2-enoyl-CoA + FADH2 (R01279, EC 1.3.3.6, 1.3.8.7, 1.3.8.8). Catalysed by acyl-CoA oxidase: AVL59_26265; acyl-CoA dehydrogenase: AVL59_11235, AVL59_19650, AVL59_19655, AVL59_28795, AVL59_35125; long-chain-acyl-CoA dehydrogenase: AVL59_41530.
2. trans-Hexadec-2-enoyl-CoA <=> (S)-3-Hydroxyhexadecanoyl-CoA. (S)-3-Hydroxyhexadecanoyl-CoA <=> trans-Hexadec-2-enoyl-CoA + H2O (R04738, EC 4.2.1.17). Catalysed by enoyl-CoA hydratase: AVL59_08205; 3-hydroxyacyl-CoA dehydrogenase / enoyl-CoA hydratase / 3-hydroxybutyryl-CoA epimerase: AVL59_14990.
3. (S)-3-Hydroxyhexadecanoyl-CoA <=> 3-Oxopalmitoyl-CoA. (S)-3-Hydroxyhexadecanoyl-CoA + NAD+ <=> 3-Oxopalmitoyl-CoA + NADH + H+ (R04737, EC 1.1.1.35). Catalysed by 3-hydroxyacyl-CoA dehydrogenase / enoyl-CoA hydratase / 3-hydroxybutyryl-CoA epimerase: AVL59_14990.
4. 3-Oxopalmitoyl-CoA <=> Tetradecanoyl-CoA + Acetyl-CoA. Tetradecanoyl-CoA + Acetyl-CoA <=> CoA + 3-Oxopalmitoyl-CoA (R03991, EC 2.3.1.16). Catalysed by acetyl-CoA acyltransferase: AVL59_37065, AVL59_38780, AVL59_11680, AVL59_32990, AVL59_38610.
5. Tetradecanoyl-CoA => trans-Tetradec-2-enoyl-CoA. Tetradecanoyl-CoA + FAD <=> trans-Tetradec-2-enoyl-CoA + FADH2 (R03990, EC 1.3.3.6, 1.3.8.7, 1.3.8.8). Catalysed by acyl-CoA oxidase: AVL59_26265; acyl-CoA dehydrogenase: AVL59_11235, AVL59_19650, AVL59_19655, AVL59_28795, AVL59_35125; long-chain-acyl-CoA dehydrogenase: AVL59_41530.
6. trans-Tetradec-2-enoyl-CoA <=> (S)-3-Hydroxytetradecanoyl-CoA. (S)-3-Hydroxytetradecanoyl-CoA <=> trans-Tetradec-2-enoyl-CoA + H2O (R04740, EC 4.2.1.17). Catalysed by enoyl-CoA hydratase: AVL59_08205; 3-hydroxyacyl-CoA dehydrogenase / enoyl-CoA hydratase / 3-hydroxybutyryl-CoA epimerase: AVL59_14990.
7. (S)-3-Hydroxytetradecanoyl-CoA <=> 3-Oxotetradecanoyl-CoA. (S)-3-Hydroxytetradecanoyl-CoA + NAD+ <=> 3-Oxotetradecanoyl-CoA + NADH (R04739, EC 1.1.1.35). Catalysed by 3-hydroxyacyl-CoA dehydrogenase / enoyl-CoA hydratase / 3-hydroxybutyryl-CoA epimerase: AVL59_14990.
8. 3-Oxotetradecanoyl-CoA <=> Lauroyl-CoA + Acetyl-CoA. Lauroyl-CoA + Acetyl-CoA <=> CoA + 3-Oxotetradecanoyl-CoA (R03858, EC 2.3.1.16). Catalysed by acetyl-CoA acyltransferase: AVL59_37065, AVL59_38780, AVL59_11680, AVL59_32990, AVL59_38610.
9. Lauroyl-CoA => 2-trans-Dodecenoyl-CoA. Lauroyl-CoA + FAD <=> 2-trans-Dodecenoyl-CoA + FADH2 (R03857, EC 1.3.3.6, 1.3.8.7, 1.3.8.8). Catalysed by acyl-CoA oxidase: AVL59_26265; acyl-CoA dehydrogenase: AVL59_11235, AVL59_19650, AVL59_19655, AVL59_28795, AVL59_35125; long-chain-acyl-CoA dehydrogenase: AVL59_41530.
10. 2-trans-Dodecenoyl-CoA <=> (S)-3-Hydroxydodecanoyl-CoA. (S)-3-Hydroxydodecanoyl-CoA <=> 2-trans-Dodecenoyl-CoA + H2O (R04170, EC 4.2.1.17). Catalysed by enoyl-CoA hydratase: AVL59_08205; 3-hydroxyacyl-CoA dehydrogenase / enoyl-CoA hydratase / 3-hydroxybutyryl-CoA epimerase: AVL59_14990.
11. (S)-3-Hydroxydodecanoyl-CoA <=> 3-Oxododecanoyl-CoA. (S)-3-Hydroxydodecanoyl-CoA + NAD+ <=> 3-Oxododecanoyl-CoA + NADH + H+ (R04741, EC 1.1.1.35). Catalysed by 3-hydroxyacyl-CoA dehydrogenase / enoyl-CoA hydratase / 3-hydroxybutyryl-CoA epimerase: AVL59_14990.
12. 3-Oxododecanoyl-CoA <=> Decanoyl-CoA + Acetyl-CoA. Decanoyl-CoA + Acetyl-CoA <=> CoA + 3-Oxododecanoyl-CoA (R04742, EC 2.3.1.16). Catalysed by acetyl-CoA acyltransferase: AVL59_37065, AVL59_38780, AVL59_11680, AVL59_32990, AVL59_38610.
13. Decanoyl-CoA => trans-Dec-2-enoyl-CoA. Decanoyl-CoA + FAD <=> trans-Dec-2-enoyl-CoA + FADH2 (R04754, EC 1.3.3.6, 1.3.8.7, 1.3.8.8). Catalysed by acyl-CoA oxidase: AVL59_26265; acyl-CoA dehydrogenase: AVL59_11235, AVL59_19650, AVL59_19655, AVL59_28795, AVL59_35125; long-chain-acyl-CoA dehydrogenase: AVL59_41530.
14. trans-Dec-2-enoyl-CoA <=> (S)-Hydroxydecanoyl-CoA. (S)-Hydroxydecanoyl-CoA <=> trans-Dec-2-enoyl-CoA + H2O (R04744, EC 4.2.1.17). Catalysed by enoyl-CoA hydratase: AVL59_08205; 3-hydroxyacyl-CoA dehydrogenase / enoyl-CoA hydratase / 3-hydroxybutyryl-CoA epimerase: AVL59_14990.
15. (S)-Hydroxydecanoyl-CoA <=> 3-Oxodecanoyl-CoA. Reaction R04743. No gene is listed for this step.
16. 3-Oxodecanoyl-CoA <=> Octanoyl-CoA + Acetyl-CoA. Octanoyl-CoA + Acetyl-CoA <=> CoA + 3-Oxodecanoyl-CoA (R03778, EC 2.3.1.16). Catalysed by acetyl-CoA acyltransferase: AVL59_37065, AVL59_38780, AVL59_11680, AVL59_32990, AVL59_38610.
17. Octanoyl-CoA => trans-Oct-2-enoyl-CoA. Octanoyl-CoA + FAD <=> trans-Oct-2-enoyl-CoA + FADH2 (R03777, EC 1.3.3.6, 1.3.8.7, 1.3.8.8). Catalysed by acyl-CoA oxidase: AVL59_26265; acyl-CoA dehydrogenase: AVL59_11235, AVL59_19650, AVL59_19655, AVL59_28795, AVL59_35125; long-chain-acyl-CoA dehydrogenase: AVL59_41530.
18. trans-Oct-2-enoyl-CoA <=> (S)-3-Hydroxyoctanoyl-CoA. (S)-3-Hydroxyoctanoyl-CoA <=> trans-Oct-2-enoyl-CoA + H2O (R04746, EC 4.2.1.17). Catalysed by enoyl-CoA hydratase: AVL59_08205; 3-hydroxyacyl-CoA dehydrogenase / enoyl-CoA hydratase / 3-hydroxybutyryl-CoA epimerase: AVL59_14990.
19. (S)-3-Hydroxyoctanoyl-CoA <=> 3-Oxooctanoyl-CoA. (S)-3-Hydroxyoctanoyl-CoA + NAD+ <=> 3-Oxooctanoyl-CoA + NADH + H+ (R04745, EC 1.1.1.35). Catalysed by 3-hydroxyacyl-CoA dehydrogenase / enoyl-CoA hydratase / 3-hydroxybutyryl-CoA epimerase: AVL59_14990.
20. 3-Oxooctanoyl-CoA <=> Hexanoyl-CoA + Acetyl-CoA. Hexanoyl-CoA + Acetyl-CoA <=> CoA + 3-Oxooctanoyl-CoA (R04747, EC 2.3.1.16). Catalysed by acetyl-CoA acyltransferase: AVL59_37065, AVL59_38780, AVL59_11680, AVL59_32990, AVL59_38610.
21. Hexanoyl-CoA => trans-Hex-2-enoyl-CoA. Hexanoyl-CoA + FAD <=> trans-Hex-2-enoyl-CoA + FADH2 (R04751, EC 1.3.3.6, 1.3.8.7, 1.3.8.8). Catalysed by acyl-CoA oxidase: AVL59_26265; acyl-CoA dehydrogenase: AVL59_11235, AVL59_19650, AVL59_19655, AVL59_28795, AVL59_35125; long-chain-acyl-CoA dehydrogenase: AVL59_41530.
22. trans-Hex-2-enoyl-CoA <=> (S)-Hydroxyhexanoyl-CoA. (S)-Hydroxyhexanoyl-CoA <=> trans-Hex-2-enoyl-CoA + H2O (R04749, EC 4.2.1.17). Catalysed by enoyl-CoA hydratase: AVL59_08205; 3-hydroxyacyl-CoA dehydrogenase / enoyl-CoA hydratase / 3-hydroxybutyryl-CoA epimerase: AVL59_14990.
23. (S)-Hydroxyhexanoyl-CoA <=> 3-Oxohexanoyl-CoA. (S)-Hydroxyhexanoyl-CoA + NAD+ <=> 3-Oxohexanoyl-CoA + NADH + H+ (R04748, EC 1.1.1.35). Catalysed by 3-hydroxyacyl-CoA dehydrogenase / enoyl-CoA hydratase / 3-hydroxybutyryl-CoA epimerase: AVL59_14990.
24. 3-Oxohexanoyl-CoA <=> Butanoyl-CoA + Acetyl-CoA. Acetyl-CoA + Butanoyl-CoA <=> CoA + 3-Oxohexanoyl-CoA (R01177, EC 2.3.1.16, 2.3.1.9). Catalysed by acetyl-CoA C-acetyltransferase: AVL59_07630, AVL59_14985, AVL59_27775, AVL59_37065, AVL59_38780, AVL59_43200; acetyl-CoA acyltransferase: AVL59_37065, AVL59_38780, AVL59_11680, AVL59_32990, AVL59_38610.
25. Butanoyl-CoA <=> Crotonoyl-CoA. Butanoyl-CoA + FAD <=> FADH2 + Crotonoyl-CoA (R01175, EC 1.3.3.6, 1.3.8.7). Catalysed by acyl-CoA oxidase: AVL59_26265; acyl-CoA dehydrogenase: AVL59_11235, AVL59_19650, AVL59_19655, AVL59_28795, AVL59_35125.
26. Crotonoyl-CoA <=> (S)-3-Hydroxybutanoyl-CoA. (S)-3-Hydroxybutanoyl-CoA <=> Crotonoyl-CoA + H2O (R03026, EC 4.2.1.17). Catalysed by enoyl-CoA hydratase: AVL59_08205; 3-hydroxyacyl-CoA dehydrogenase / enoyl-CoA hydratase / 3-hydroxybutyryl-CoA epimerase: AVL59_14990.
27. (S)-3-Hydroxybutanoyl-CoA <=> Acetoacetyl-CoA. (S)-3-Hydroxybutanoyl-CoA + NAD+ <=> Acetoacetyl-CoA + NADH + H+ (R01975, EC 1.1.1.35). Catalysed by 3-hydroxyacyl-CoA dehydrogenase / enoyl-CoA hydratase / 3-hydroxybutyryl-CoA epimerase: AVL59_14990.
28. Acetoacetyl-CoA <=> Acetyl-CoA. 2 Acetyl-CoA <=> CoA + Acetoacetyl-CoA (R00238, EC 2.3.1.16, 2.3.1.9). Catalysed by acetyl-CoA C-acetyltransferase: AVL59_07630, AVL59_14985, AVL59_27775, AVL59_37065, AVL59_38780, AVL59_43200; acetyl-CoA acyltransferase: AVL59_37065, AVL59_38780, AVL59_11680, AVL59_32990, AVL59_38610.

Fatty acid biosynthesis, initiation (module M00082, complete in this genome):
1. Acetyl-CoA => Malonyl-CoA. ATP + Acetyl-CoA + HCO3- <=> ADP + Orthophosphate + Malonyl-CoA (R00742, EC 6.4.1.2). Catalysed by acetyl-CoA carboxylase biotin carboxyl carrier protein: AVL59_10055; acetyl-CoA/propionyl-CoA/long-chain acyl-CoA carboxylase, biotin carboxylase, biotin carboxyl carrier protein: AVL59_05345; acetyl-CoA/propionyl-CoA carboxylase carboxyl transferase subunit: AVL59_10045.
2. Malonyl-CoA => Malonyl-[acyl-carrier protein]. Malonyl-CoA + Acyl-carrier protein <=> CoA + Malonyl-[acyl-carrier protein] (R01626, EC 2.3.1.39). Catalysed by [acyl-carrier-protein] S-malonyltransferase: AVL59_00745, AVL59_24290, AVL59_39055.
3. From the substrate of step 1: Acetyl-CoA => Acetyl-[acyl-carrier protein]. Reaction R01624. No gene is listed for this step.
4. Acetyl-[acyl-carrier protein] + Malonyl-[acyl-carrier protein] => Acetoacetyl-[acp]. Reaction R04355 (AVL59_00730, AVL59_00735, AVL59_13100, AVL59_24315, AVL59_31380, AVL59_31385, AVL59_39070), as in step 1 of module M00083.
* Alternative to steps 3-4: Acetyl-CoA + Malonyl-[acyl-carrier protein] => Acetoacetyl-[acp]. Acetyl-CoA + Malonyl-[acyl-carrier protein] <=> Acetoacetyl-[acp] + CoA + CO2 (R10707, EC 2.3.1.180). Catalysed by 3-oxoacyl-[acyl-carrier-protein] synthase III: AVL59_08300, AVL59_11315, AVL59_13090, AVL59_14345, AVL59_23340, AVL59_28920, AVL59_29690, AVL59_39060, AVL59_46005.

Further reactions:
* (6Z,9Z,12Z,15Z,18Z,21Z)-Tetracosahexaenoyl-CoA => (2E,6Z,9Z,12Z,15Z,18Z,21Z)-Tetracosaheptaenoyl-CoA. (6Z,9Z,12Z,15Z,18Z,21Z)-Tetracosahexaenoyl-CoA + Oxygen <=> (2E,6Z,9Z,12Z,15Z,18Z,21Z)-Tetracosaheptaenoyl-CoA + Hydrogen peroxide (R07934, EC 1.3.3.6). Catalysed by acyl-CoA oxidase: AVL59_26265.
* (6Z,9Z,12Z,15Z,18Z)-Tetracosapentaenoyl-CoA => (2E,6Z,9Z,12Z,15Z,18Z)-Tetracosahexaenoyl-CoA. (6Z,9Z,12Z,15Z,18Z)-Tetracosapentaenoyl-CoA + Oxygen <=> (2E,6Z,9Z,12Z,15Z,18Z)-Tetracosahexaenoyl-CoA + Hydrogen peroxide (R07950, EC 1.3.3.6). Catalysed by acyl-CoA oxidase: AVL59_26265.
* Hexadecanoic acid => Palmitoyl-CoA. ATP + Hexadecanoic acid + CoA <=> AMP + Palmitoyl-CoA + Diphosphate (R01280, EC 6.2.1.3). Catalysed by long-chain-fatty-acid---CoA ligase: AVL59_03535, AVL59_14280, AVL59_15375, AVL59_20540, AVL59_24210, AVL59_27125, AVL59_27905, AVL59_35135, AVL59_37665, AVL59_40100, AVL59_41185, AVL59_46190.
* Hexadecanoyl-[acp] => 3-Oxostearoyl-[acp]. Hexadecanoyl-[acp] + Malonyl-[acyl-carrier protein] <=> 3-Oxostearoyl-[acp] + Acyl-carrier protein + CO2 (R07762, EC 2.3.1.179). Catalysed by 3-oxoacyl-[acyl-carrier-protein] synthase II: AVL59_00730, AVL59_00735, AVL59_13100, AVL59_24315, AVL59_31380, AVL59_31385, AVL59_39070.
* 3-Oxostearoyl-[acp] => (3R)-3-Hydroxyoctadecanoyl-[acyl-carrier protein]. 3-Oxostearoyl-[acp] + NADPH + H+ <=> (3R)-3-Hydroxyoctadecanoyl-[acyl-carrier protein] + NADP+ (R07763, EC 1.1.1.100). Catalysed by 3-oxoacyl-[acyl-carrier protein] reductase: AVL59_00140, AVL59_00190, AVL59_00705, AVL59_09845, AVL59_13150, AVL59_18270, AVL59_20140, AVL59_24295, AVL59_24430, AVL59_30385, AVL59_32030, AVL59_33105, AVL59_35845, AVL59_35965, AVL59_37075, AVL59_46090, AVL59_46460.
* (3R)-3-Hydroxyoctadecanoyl-[acyl-carrier protein] => (2E)-Octadecenoyl-[acp]. (3R)-3-Hydroxyoctadecanoyl-[acyl-carrier protein] <=> (2E)-Octadecenoyl-[acp] + H2O (R07764, EC 2.3.1.-, 4.2.1.-). Catalysed by 3-hydroxyacyl-[acyl-carrier-protein] dehydratase: AVL59_24305.
* Links Octadecanoyl-[acyl-carrier protein] and Oleoyl-[acyl-carrier protein]. Octadecanoyl-[acyl-carrier protein] + 2 Reduced ferredoxin + Oxygen + 2 H+ <=> Oleoyl-[acyl-carrier protein] + 2 Oxidized ferredoxin + 2 H2O (R03370, EC 1.14.19.2). Catalysed by acyl-[acyl-carrier protein] desaturase: AVL59_14925.
* Links Stearoyl-CoA and Oleoyl-CoA. Stearoyl-CoA + 2 Ferrocytochrome b5 + Oxygen + 2 H+ <=> Oleoyl-CoA + 2 Ferricytochrome b5 + 2 H2O (R02222, EC 1.14.19.1). Catalysed by stearoyl-CoA desaturase (Delta-9 desaturase): AVL59_43455.

Modules complete in this genome:
* beta-Oxidation, acyl-CoA synthesis (M00086)
* Fatty acid biosynthesis, initiation (M00082)
* Fatty acid biosynthesis, elongation (M00083)
* beta-Oxidation (M00087)
